AGORA2 Salmonella enterica subsp enterica serovar Montevideo str SARB30: Phenylalanine metabolism
Organism: Salmonella enterica subsp enterica serovar Montevideo str SARB30
17 reactions and 29 genes.

reaction | equation | compartment | EC | gene rule | PMID
L-Arogenate hydro-lyase | L-Arogenate + H+ -> CO2 + H2O + L-phenylalanine | cytosol | 4.2.1.51 | 749947.3.1761_14.peg | -
Phenylalanine Transaminase | 2-Oxoglutarate + L-phenylalanine <-> L-glutamate + keto-phenylpyruvate | cytosol | 2.6.1.1, 2.6.1.42, 2.6.1.5, 2.6.1.57, 2.6.1.58, 2.6.1.9 | 749947.3.1248_20.peg or 749947.3.1582_16.peg or 749947.3.2338_21.peg or 749947.3.3469_21.peg or 749947.3.3515_21.peg or 749947.3.4427_21.peg | -
L-arogenate aminotransferase | L-Arogenate + 2-Oxoglutarate <-> L-glutamate + Prephenate | cytosol | - | SEEM030_RS29335 or WP_000581214.1 | -
L-arogenate:2-oxoglutarate aminotransferase | L-Arogenate + Oxaloacetate <-> L-aspartate + Prephenate | cytosol | 2.6.1.57 | 749947.3.1248_20.peg or 749947.3.1582_16.peg or 749947.3.2338_21.peg or 749947.3.3469_21.peg or 749947.3.3515_21.peg or 749947.3.4427_21.peg | -
prephenate dehydratase | H+ + Prephenate -> CO2 + H2O + keto-phenylpyruvate | cytosol | 4.2.1.51 | 749947.3.1761_14.peg or 749947.3.42_10_13.peg | -
L-Phenylalanine Carboxy-Lyase | H+ + L-phenylalanine -> CO2 + 2-phenylethanamine | cytosol | 4.1.1.28, 4.1.1.53 | WP_001005549.1 or SEEM030_RS39110 | -
L-Phenylalanine ammonia-lyase | L-phenylalanine <-> trans-Cinnamate + Ammonium | cytosol | - | SEEM030_RS39840 or WP_001092486.1 | -
3-deoxy-D-arabino-heptulosonate 7-phosphate synthetase | D-Erythrose 4-phosphate + H2O + Phosphoenolpyruvate -> 2-Dehydro-3-deoxy-D-arabino-heptonate 7-phosphate + phosphate | cytosol | 4.1.2.15 | unknown genes and (SEEM030_RS34690 or SEEM030_RS39730 or SEEM030_RS24505) | -
3-dehydroquinate synthase | 2-Dehydro-3-deoxy-D-arabino-heptonate 7-phosphate -> 3-Dehydroquinate + phosphate | cytosol | 4.2.3.4 | WP_000439821.1 or SEEM030_RS27085 | -
3-dehydroquinate dehydratase, irreversible | 3-Dehydroquinate -> 3-Dehydroshikimate + H2O | cytosol | 4.2.1.10 | SEEM030_RS34705 | -
shikimate dehydrogenase | 3-Dehydroshikimate + H+ + NADPH <-> NADP+ + Shikimate | cytosol | 1.1.1.25 | SEEM030_RS44620 or WP_000166716.1 or SEEM030_RS46315 | -
shikimate kinase | ATP + Shikimate -> ADP + H+ + Shikimate 5-phosphate | cytosol | 2.7.1.71 | 749947.3.2513_3.peg or 749947.3.585_1.peg | -
3-phosphoshikimate 1-carboxyvinyltransferase | Phosphoenolpyruvate + Shikimate 5-phosphate <-> 5-O-(1-Carboxyvinyl)-3-phosphoshikimate + phosphate | cytosol | 2.5.1.19 | 749947.3.2318.peg | -
chorismate synthase | 5-O-(1-Carboxyvinyl)-3-phosphoshikimate -> chorismate + phosphate | cytosol | 4.2.3.5 | 749947.3.178.peg | -
chorismate mutase | chorismate -> Prephenate | cytosol | 5.4.99.5 | 749947.3.40_10_23.peg or 749947.3.42_10_13.peg | -
2-hydroxy-6-ketonona-2,4-dienedioic acid hydrolase | H2O + 2-Hydroxy-6-oxonona-2,4-diene-1,9-dioate -> H+ + 2-Oxopent-4-enoate + Succinate | cytosol | 3.7.1.- | SEEM030_RS40450 | -
2-hydroxy-6-ketononotrienedioate hydrolase | H2O + 2-hydroxy-6-ketononatrienedioate -> Fumarate + H+ + 2-Oxopent-4-enoate | cytosol | 3.7.1.14 | SEEM030_RS40450 | -

Genes: 749947.3.1761_14.peg, 749947.3.40_10_23.peg, 749947.3.42_10_13.peg, 749947.3.178.peg, SEEM030_RS34690, SEEM030_RS39730, SEEM030_RS24505, WP_000439821.1, SEEM030_RS27085, SEEM030_RS34705, SEEM030_RS40450, SEEM030_RS29335, WP_000581214.1, 749947.3.1248_20.peg, 749947.3.1582_16.peg, 749947.3.2338_21.peg, 749947.3.3469_21.peg, 749947.3.3515_21.peg, 749947.3.4427_21.peg, WP_001005549.1, SEEM030_RS39110, 749947.3.2318.peg, SEEM030_RS39840, WP_001092486.1, SEEM030_RS44620, WP_000166716.1, SEEM030_RS46315, 749947.3.2513_3.peg, 749947.3.585_1.peg